# Non-homologous end-joining - Aminobacter sp. Y103A
KEGG pathway amis03450
Organism: Aminobacter sp. Y103A (Prokaryotes > Bacteria > Alphaproteobacteria > Aminobacter)
Genes are placed on KEGG's reference pathway by orthology. The organism may not use every step.
Class: Genetic Information Processing > Replication and repair

[Genes]
Amn_28620: Ku protein [K10979]
Amn_pb01790: Ku protein [K10979]
Amn_pb01810: Ku protein [K10979]
Amn_pb01800: ATP-dependent DNA ligase [K01971; EC 6.5.1.1]
